# Cardiolipin Biosynthesis CL(10:0/15:0/24:0/25:0) (SMP0177951)

Organism: Homo sapiens
Category: Metabolic

## Summary
Cardiolipin (CL) is an important component of the inner mitochondrial membrane where it constitutes about 20% of the total lipid composition. It is essential for the optimal function of numerous enzymes that are involved in mitochondrial energy metabolism (Wikipedia). Cardiolipin biosynthesis occurs mainly in the mitochondria, but there also exists an alternative synthesis route for CDP-diacylglycerol that takes place in the endoplasmic reticulum. This second route may supplement this pathway. All membrane-localized enzymes are coloured dark green in the image. First, dihydroxyacetone phosphate (or glycerone phosphate) from glycolysis is used by the cytosolic enzyme glycerol-3-phosphate dehydrogenase [NAD(+)] to synthesize sn-glycerol 3-phosphate. Second, the mitochondrial outer membrane enzyme glycerol-3-phosphate acyltransferase esterifies an acyl-group to the sn-1 position of sn-glycerol 3-phosphate to form 1-acyl-sn-glycerol 3-phosphate (lysophosphatidic acid or LPA). Third, the enzyme 1-acyl-sn-glycerol-3-phosphate acyltransferase converts LPA into phosphatidic acid (PA or 1,2-diacyl-sn-glycerol 3-phosphate) by esterifying an acyl-group to the sn-2 position of the glycerol backbone. PA is then transferred to the inner mitochondrial membrane to continue cardiolipin synthesis. Fourth, magnesium-dependent phosphatidate cytidylyltransferase catalyzes the conversion of PA into CDP-diacylglycerol. Fifth, CDP-diacylglycerol--glycerol-3-phosphate 3-phosphatidyltransferase synthesizes phosphatidylglycerophosphate (PGP). Sixth, phosphatidylglycerophosphatase and protein-tyrosine phosphatase dephosphorylates PGP to form phosphatidylglycerol (PG). Last, cardiolipin synthase catalyzes the synthesis of cardiolipin by transferring a phosphatidyl group from a second CDP-diacylglycerol to PG. It requires a divalent metal cation cofactor.

## References
PMID 16678169, PMID 21173190, PMID 22409430, PMID 18238778, PMID 24549054, PMID 7772607, PMID 14702039, PMID 17974005